Terpenoid backbone biosynthesis in Ectopseudomonas mendocina ymp
Subsystem of KBase model GCF_000016565.1, a genome-scale metabolic model of Ectopseudomonas mendocina ymp. It holds 12 reactions and 7 genes.
The model file names no subsystems; reactions are grouped by the subsystem or pathway that their identifiers have in BiGG, VMH, KEGG or MetaCyc, so a group may be only a fragment of its pathway.

1. dimethyallyl diphosphate:NADP+ oxidoreductase, EC 1.17.1.2
   NADPH + H+ + 1-Hydroxy-2-methyl-2-butenyl 4-diphosphate -> H2O + NADP + DMAPP  (cytosol)
   Genes: PMEN_RS04760

2. Dimethylallyl-diphosphate:isopentenyl-diphosphate, EC 2.5.1.1
   Isopentenyldiphosphate + DMAPP -> PPi + H+ + Geranyldiphosphate  (cytosol)
   Genes: PMEN_RS19320

3. Geranyl-diphosphate:isopentenyl-diphosphate geranyltrans-transferase, EC 2.5.1.10
   Isopentenyldiphosphate + Geranyldiphosphate -> PPi + H+ + Farnesyldiphosphate  (cytosol)
   Genes: PMEN_RS19320

4. Undecaprenyl diphosphate synthase, EC 2.5.1.31
   8 Isopentenyldiphosphate + Farnesyldiphosphate <-> 8 PPi + 8 H+ + Bactoprenyl diphosphate  (cytosol)
   Genes: PMEN_RS15425

5. (2E,6E)-farnesyl-diphosphate:isopentenyl-diphosphate farnesyltranstransferase (adding 3 isopentenyl units), EC 2.5.1.83
   3 Isopentenyldiphosphate + Farnesyldiphosphate -> 3 PPi + 3 H+ + all-trans-Hexaprenyl diphosphate  (cytosol)

6. 1-Deoxy-D-xylulose-5-phosphate isomeroreductase, EC 1.1.1.267
   NADP + 2-C-methyl-D-erythritol4-phosphate <-> NADPH + H+ + 1-deoxy-D-xylulose5-phosphate  (cytosol)
   Genes: PMEN_RS15415

7. 1-hydroxy-2-methyl-2-(E)-butenyl 4-diphosphate reductase (dmpp), EC 1.17.1.2
   NADH + H+ + 1-Hydroxy-2-methyl-2-butenyl 4-diphosphate -> H2O + NAD + DMAPP  (cytosol)
   Genes: PMEN_RS04760

8. isopentenyl-diphosphate:NAD+ oxidoreductase, EC 1.17.1.2
   NADH + H+ + 1-Hydroxy-2-methyl-2-butenyl 4-diphosphate -> H2O + NAD + Isopentenyldiphosphate  (cytosol)
   Genes: PMEN_RS04760

9. CTP: 2-C-Methyl-D-erythritol 4-phosphate cytidylyltransferase, EC 2.7.7.60
   CTP + 2-C-methyl-D-erythritol4-phosphate <-> PPi + 4--cytidine5-diphospho-2-C-methyl-D-erythritol  (cytosol)
   Genes: PMEN_RS15335

10. ATP:4-(Cytidine 5'-diphospho)-2-C-methyl-D-erythritol 2-phosphotransferase, EC 2.7.1.148
   ATP + 4--cytidine5-diphospho-2-C-methyl-D-erythritol <-> ADP + H+ + 2-phospho-4--cytidine5-diphospho-2-C-methyl-D-erythritol  (cytosol)
   Genes: PMEN_RS05285

11. 2-Phospho-4-(cytidine 5'-diphospho)-2-C-methyl-D-erythritol CMP-lyase (cyclizing), EC 4.6.1.12
   2-phospho-4--cytidine5-diphospho-2-C-methyl-D-erythritol <-> CMP + 2-C-methyl-D-erythritol2-4-cyclodiphosphate  (cytosol)
   Genes: PMEN_RS15310

12. isopentenyl-diphosphate:NAD(P)+ oxidoreductase, EC 1.17.1.2
   NADPH + H+ + 1-Hydroxy-2-methyl-2-butenyl 4-diphosphate -> H2O + NADP + Isopentenyldiphosphate  (cytosol)
   Genes: PMEN_RS04760